One subsystem of SRR9220303.asm1 (Gibbons-Lab/2021_microbiome_course_data), a genome-scale metabolic model of an organism or community that the file does not name: 4 reactions and 1 gene.
The model file names no subsystems; reactions are grouped by the subsystem or pathway that their identifiers have in BiGG, VMH, KEGG or MetaCyc, so a group may be only a fragment of its pathway.

1. Hydroxymethylpyrimidine kinase (CTP)
   4-Amino-5-hydroxymethyl-2-methylpyrimidine + CTP -> 4-Amino-2-methyl-5-phosphomethylpyrimidine + CDP + H+  (cytosol)
   Genes: k141_43_78

2. Hydroxymethylpyrimidine kinase (UTP)
   4-Amino-5-hydroxymethyl-2-methylpyrimidine + UTP -> 4-Amino-2-methyl-5-phosphomethylpyrimidine + H+ + UDP  (cytosol)
   Genes: k141_43_78

3. Hydroxymethylpyrimidine kinase (GTP)
   4-Amino-5-hydroxymethyl-2-methylpyrimidine + GTP -> 4-Amino-2-methyl-5-phosphomethylpyrimidine + GDP + H+  (cytosol)
   Genes: k141_43_78

4. Phosphopantothenate-cysteine ligase, EC 6.3.2.5
   D-4'-Phosphopantothenate + CTP + L-Cysteine -> N-((R)-4-Phosphopantothenoyl)-L-cysteine + CDP + H+ + Phosphate  (cytosol)

Subsystem: Vitamins and Cofactor Biosynthesis